One subsystem of AGORA 1.03 Faecalibacterium prausnitzii M21/2, a genome-scale metabolic model of Faecalibacterium prausnitzii M21/2: 6 reactions and 1 gene.

1. Inulin degradation by beta-2->1-fructanase
   29 H2O + Chicory inulin, 30 monosaccharide units (29 fru, 1 glc) on average → 29 D-Fructose + D-glucose  (cytosol)

2. Alpha-galactosidase (EC 3.2.1.22)
   H2O + mannotriose (beta-1,4) ⇌ D-Galactose + Melibiose  (cytosol)
   Genes: g.1374.peg.444

3. a-galactosidase (stachyose)
   H2O + Stachyose ⇌ D-Galactose + Raffinose  (cytosol)
   Genes: g.1374.peg.444

4. Raffinose galactohydrolase, EC 3.2.1, 3.2.1.22
   H2O + Raffinose → D-Galactose + Sucrose  (cytosol)
   Genes: g.1374.peg.444

5. a-galactosidase (melibiose), EC 3.2.1.22
   H2O + Melibiose → D-Galactose + D-glucose  (cytosol)
   Genes: g.1374.peg.444

6. Pectin degradation by extracellular endopolygalacturonase and pectinesterase, gut microbiota specific
   390 H2O + H+ + pectins → 390 D-Galacturonate + 195 methanol  (extracellular space)

Subsystem: Plant polysaccharide degradation